EMBL GEMs Mycoplasma glycophilum ATCC 35277: Carbohydrates and related molecules
Organism: Mycoplasma glycophilum ATCC 35277
5 reactions and 3 genes.
The model file names no subsystems; reactions are grouped by the subsystem or pathway that their identifiers have in BiGG, VMH, KEGG or MetaCyc, so a group may be only a fragment of its pathway.

1. Beta glucosidase  cellobiose (BG_CELLB), EC 3.2.1.21, 3.2.1.74
   H2O + Cellobiose → 2 D-Glucose  (extracellular space)
   Genes: WP_027333341.1

2. Beta glucosidase  methyl alpha D glucoside (BG_MADG), EC 3.2.1.21
   H2O + Alpha Methyl D glucoside → D-Glucose + Methanol  (extracellular space)
   Genes: WP_027333341.1

3. Beta glucosidase (BG_MBDG), EC 3.2.1.21
   H2O + Beta Methylglucoside → D-Glucose + Methanol  (extracellular space)
   Genes: WP_027333341.1

4. Maltodextrin glucosidase  dextrin (MLTG6)
   2 H2O + Dextrin → 2 D-Glucose  (cytosol)
   Genes: WP_027333415.1

5. B phosphoglucomutase (PGMT_B), EC 5.4.2.6
   Beta D glucose 6 phosphate ⇌ Beta D Glucose 1 phosphate  (cytosol)
   Genes: WP_027333417.1